Penicillin and cephalosporin biosynthesis in Kineococcus radiotolerans (strain ATCC BAA-149 / DSM 14245 / SRS30216)
Subsystem of Path2Models BMID000000140563, a genome-scale metabolic model of Kineococcus radiotolerans (strain ATCC BAA-149 / DSM 14245 / SRS30216). It holds 3 reactions and 4 genes.
The model assigns no subsystems; reactions are grouped by the KEGG pathway of their KEGG reaction, so a group may be only a fragment of its pathway. Arrows are two-way because the pipeline did not curate directions.

- H2O + penicillin ⇌ penicilloic acid in the intracellular. Penicillin hydrolase (EC 3.5.2.6), encoded by Krad_1931.
- H(+) + deacetylcephalosporin C(1-) + acetate ⇌ cephalosporin C(1-) + H2O in the intracellular. Cephalosporin-C acetylhdrolase (EC 3.1.1.41), encoded by Krad_3413 or Krad_4187.
- isopenicillin N(1-) ⇌ penicillin N(1-) in the intracellular. R04147 (EC 5.1.1.17), encoded by Krad_0174.